Cardiolipin Biosynthesis CL(i-15:0/i-15:0/17:0/i-24:0) (PW539262)

Organism: Mus musculus
Category: Metabolic
Propagated by homology from PW450831

Description
Cardiolipin (CL) is an important component of the inner mitochondrial membrane where it constitutes about 20% of the total lipid composition. It is essential for the optimal function of numerous enzymes that are involved in mitochondrial energy metabolism (Wikipedia). Cardiolipin biosynthesis occurs mainly in the mitochondria, but there also exists an alternative synthesis route for CDP-diacylglycerol that takes place in the endoplasmic reticulum. This second route may supplement this pathway. All membrane-localized enzymes are coloured dark green in the image. First, dihydroxyacetone phosphate (or glycerone phosphate) from glycolysis is used by the cytosolic enzyme glycerol-3-phosphate dehydrogenase [NAD(+)] to synthesize sn-glycerol 3-phosphate. Second, the mitochondrial outer membrane enzyme glycerol-3-phosphate acyltransferase esterifies an acyl-group to the sn-1 position of sn-glycerol 3-phosphate to form 1-acyl-sn-glycerol 3-phosphate (lysophosphatidic acid or LPA). Third, the enzyme 1-acyl-sn-glycerol-3-phosphate acyltransferase converts LPA into phosphatidic acid (PA or 1,2-diacyl-sn-glycerol 3-phosphate) by esterifying an acyl-group to the sn-2 position of the glycerol backbone. PA is then transferred to the inner mitochondrial membrane to continue cardiolipin synthesis. Fourth, magnesium-dependent phosphatidate cytidylyltransferase catalyzes the conversion of PA into CDP-diacylglycerol. Fifth, CDP-diacylglycerol--glycerol-3-phosphate 3-phosphatidyltransferase synthesizes phosphatidylglycerophosphate (PGP). Sixth, phosphatidylglycerophosphatase and protein-tyrosine phosphatase dephosphorylates PGP to form phosphatidylglycerol (PG). Last, cardiolipin synthase catalyzes the synthesis of cardiolipin by transferring a phosphatidyl group from a second CDP-diacylglycerol to PG. It requires a divalent metal cation cofactor.

Reactions among these elements
1. Dihydroxyacetone phosphate + NADH => Glycerol 3-phosphate + NAD; enzyme: Glycerol-3-phosphate dehydrogenase [NAD(+)], cytoplasmic (Gpd1)
2. Isopentadecanoyl-CoA + Glycerol 3-phosphate => Coenzyme A + LysoPA(i-15:0/0:0); enzyme: Glycerol-3-phosphate acyltransferase

Proteins
Glycerol-3-phosphate dehydrogenase [NAD(+)], cytoplasmic (Gpd1, P13707); Glycerol-3-phosphate dehydrogenase [NAD(+)], cytoplasmic (Gpd1, Q5DTS5); 1-Acyl-sn-glycerol-3-phosphate acyltransferase epsilon (Agpat5, Q9D1E8); 1-acyl-sn-glycerol-3-phosphate acyltransferase epsilon (Agpat5, Q8CGN6); Phosphatidate cytidylyltransferase 2 (Cds2, Q99L43); Phosphatidate cytidylyltransferase 2 (Cds2, Q6NSU1); CDP-diacylglycerol--glycerol-3-phosphate 3-phosphatidyltransferase, mitochondrial (Pgs1, Q8BHF7); CDP-diacylglycerol--glycerol-3-phosphate 3-phosphatidyltransferase, mitochondrial (Pgs1, Q8R4R7); Phosphatidylglycerophosphatase and protein-tyrosine phosphatase 1 (Ptpmt1, Q66GT5); Phosphatidylglycerophosphatase and protein-tyrosine phosphatase 1 (Ptpmt1, Q9D622); Glycerol-3-phosphate acyltransferase; Cardiolipin synthase

Genes in the diagram
Gpam, Crls1

Metabolites
CDP-DG(i-15:0/i-15:0); Coenzyme A; Cytidine monophosphate; Cytidine triphosphate; Dihydroxyacetone phosphate; Glycerol 3-phosphate; Hydrogen Ion; Isopentadecanoyl-CoA; LysoPA(i-15:0/0:0); NAD; NADH; PA(i-15:0/i-15:0); PG(16:0/16:0); Phosphate; Pyrophosphate; Water